# Nucleotide metabolism - Pimelobacter simplex
KEGG pathway psim01232
Organism: Pimelobacter simplex (Prokaryotes > Bacteria > Actinomycetota > Pimelobacter)
Derived from the reference map by orthology, which does not show that the pathway is active here.
Class: Pathway map

Deoxyribonucleotide biosynthesis, ADP/GDP/CDP/UDP => dATP/dGTP/dCTP/dUTP (module M00053, complete in this genome):
1) ADP => dADP. dADP + Thioredoxin disulfide + H2O <=> Thioredoxin + ADP (R02017, EC 1.17.4.1). Catalysed by ribonucleoside-diphosphate reductase alpha chain: KR76_05790, KR76_27270; ribonucleoside-diphosphate reductase beta chain: KR76_27265.
2) dADP <=> dATP. ATP + dADP <=> ADP + dATP (R01137, EC 2.7.4.6). Catalysed by nucleoside-diphosphate kinase: KR76_19555.
3) New starting compound: GDP => dGDP. dGDP + Thioredoxin disulfide + H2O <=> GDP + Thioredoxin (R02019, EC 1.17.4.1). Catalysed by ribonucleoside-diphosphate reductase alpha chain: KR76_05790, KR76_27270; ribonucleoside-diphosphate reductase beta chain: KR76_27265.
4) dGDP <=> dGTP. ATP + dGDP <=> ADP + dGTP (R01857, EC 2.7.4.6). Catalysed by nucleoside-diphosphate kinase: KR76_19555.
5) New starting compound: CDP => dCDP. dCDP + Thioredoxin disulfide + H2O <=> Thioredoxin + CDP (R02024, EC 1.17.4.1). Catalysed by ribonucleoside-diphosphate reductase alpha chain: KR76_05790, KR76_27270; ribonucleoside-diphosphate reductase beta chain: KR76_27265.
6) dCDP <=> dCTP. ATP + dCDP <=> ADP + dCTP (R02326, EC 2.7.4.6). Catalysed by nucleoside-diphosphate kinase: KR76_19555.
7) New starting compound: UDP <=> dUDP. dUDP + Thioredoxin disulfide + H2O <=> Thioredoxin + UDP (R02018, EC 1.17.4.1). Catalysed by ribonucleoside-diphosphate reductase alpha chain: KR76_05790, KR76_27270; ribonucleoside-diphosphate reductase beta chain: KR76_27265.
8) dUDP <=> dUTP. ATP + dUDP <=> ADP + dUTP (R02331, EC 2.7.4.6). Catalysed by nucleoside-diphosphate kinase: KR76_19555.

Pyrimidine deoxyribonucleotide biosynthesis, UDP => dTTP (module M00938, complete in this genome):
1) UDP <=> dUDP. Reaction R02018 (KR76_05790, KR76_27270, KR76_27265), as in step 7 of module M00053.
2) dUDP <=> dUTP. Reaction R02331 (KR76_19555), as in step 8 of module M00053.
3) dUTP => dUMP. dUTP + H2O <=> dUMP + Diphosphate (R02100, EC 3.6.1.23). Catalysed by dUTP diphosphatase: KR76_11885.
4) dUMP => dTMP. dUMP + 5,10-Methylenetetrahydrofolate <=> Dihydrofolate + dTMP (R02101, EC 2.1.1.45). Catalysed by thymidylate synthase: KR76_15655.
5) dTMP => dTDP. ATP + dTMP <=> ADP + dTDP (R02094, EC 2.7.4.9). Catalysed by dTMP kinase: KR76_01685.
6) dTDP <=> dTTP. ATP + dTDP <=> ADP + dTTP (R02093, EC 2.7.4.6). Catalysed by nucleoside-diphosphate kinase: KR76_19555.

Pyrimidine ribonucleotide biosynthesis, UMP => UDP/UTP,CDP/CTP (module M00052, complete in this genome):
1) UMP <=> UDP. ATP + UMP <=> ADP + UDP (R00158, EC 2.7.4.22). Catalysed by uridylate kinase: KR76_18155.
2) UDP <=> UTP. ATP + UDP <=> ADP + UTP (R00156, EC 2.7.4.6). Catalysed by nucleoside-diphosphate kinase: KR76_19555.
3) UTP => CTP. ATP + UTP + Ammonia <=> ADP + Orthophosphate + CTP (R00571, EC 6.3.4.2). Catalysed by CTP synthase: KR76_12580. Alternatively: ATP + UTP + L-Glutamine + H2O <=> ADP + Orthophosphate + CTP + L-Glutamate (R00573, EC 6.3.4.2). Catalysed by CTP synthase: KR76_12580.
4) CTP <=> CDP. ATP + CDP <=> ADP + CTP (R00570, EC 2.7.4.6). Catalysed by nucleoside-diphosphate kinase: KR76_19555.

Adenine ribonucleotide degradation, AMP => Urate (module M00958, complete in this genome):
1) AMP => IMP. Reaction R00181. No gene is listed for this step.
2) IMP => Inosine. IMP + H2O <=> Inosine + Orthophosphate (R01126, EC 3.1.3.5). Catalysed by 5'/3'-nucleotidase: KR76_19210.
3) From the substrate of step 1: AMP => Adenosine. AMP + H2O <=> Adenosine + Orthophosphate (R00183, EC 3.1.3.5). Catalysed by 5'/3'-nucleotidase: KR76_19210.
4) Adenosine => Inosine. Adenosine + H2O <=> Inosine + Ammonia (R01560, EC 3.5.4.4). Catalysed by adenosine deaminase: KR76_04460, KR76_20555; purine-nucleoside/S-methyl-5'-thioadenosine phosphorylase / adenosine deaminase: KR76_11375.
5) Inosine <=> Hypoxanthine. Inosine + Orthophosphate <=> Hypoxanthine + alpha-D-Ribose 1-phosphate (R01863, EC 2.4.2.1). Catalysed by purine-nucleoside phosphorylase: KR76_20360; purine-nucleoside/S-methyl-5'-thioadenosine phosphorylase / adenosine deaminase: KR76_11375; purine/pyrimidine-nucleoside phosphorylase: KR76_05820.
6) Hypoxanthine => Xanthine. Hypoxanthine + NAD+ + H2O <=> Xanthine + NADH + H+ (R01768, EC 1.17.1.4). Catalysed by xanthine dehydrogenase small subunit: KR76_20860; xanthine dehydrogenase large subunit: KR76_20855; xanthine dehydrogenase YagT iron-sulfur-binding subunit: KR76_02275.
7) Xanthine => Urate. Xanthine + NAD+ + H2O <=> Urate + NADH + H+ (R02103, EC 1.17.1.4). Catalysed by xanthine dehydrogenase small subunit: KR76_20860; xanthine dehydrogenase large subunit: KR76_20855; xanthine dehydrogenase YagT iron-sulfur-binding subunit: KR76_02275.

Adenine ribonucleotide biosynthesis, IMP => ADP,ATP (module M00049, complete in this genome):
1) IMP => N6-(1,2-Dicarboxyethyl)-AMP. GTP + IMP + L-Aspartate <=> GDP + Orthophosphate + N6-(1,2-Dicarboxyethyl)-AMP (R01135, EC 6.3.4.4). Catalysed by adenylosuccinate synthase: KR76_23525.
2) N6-(1,2-Dicarboxyethyl)-AMP => AMP. N6-(1,2-Dicarboxyethyl)-AMP <=> Fumarate + AMP (R01083, EC 4.3.2.2). Catalysed by adenylosuccinate lyase: KR76_23490.
3) AMP <=> ADP. ATP + AMP <=> 2 ADP (R00127, EC 2.7.4.3). Catalysed by adenylate kinase: KR76_21180.
4) ADP <=> ATP. ATP + NDP <=> ADP + Nucleoside triphosphate (R00331, EC 2.7.4.6). Catalysed by nucleoside-diphosphate kinase: KR76_19555.

Guanine ribonucleotide degradation, GMP => Urate (module M00959, complete in this genome):
1) GMP => Guanosine. GMP + H2O <=> Guanosine + Orthophosphate (R01227, EC 3.1.3.5). Catalysed by 5'/3'-nucleotidase: KR76_19210.
2) Guanosine <=> Guanine. Guanosine + Orthophosphate <=> Guanine + alpha-D-Ribose 1-phosphate (R02147, EC 2.4.2.1). Catalysed by purine-nucleoside phosphorylase: KR76_20360; purine-nucleoside/S-methyl-5'-thioadenosine phosphorylase / adenosine deaminase: KR76_11375; purine/pyrimidine-nucleoside phosphorylase: KR76_05820.
3) Guanine => Xanthine. Guanine + H2O <=> Xanthine + Ammonia (R01676, EC 3.5.4.3). Catalysed by guanine deaminase: KR76_20825.
4) Xanthine => Urate. Reaction R02103 (KR76_20860, KR76_20855, KR76_02275), as in step 7 of module M00958.

Guanine ribonucleotide biosynthesis, IMP => GDP,GTP (module M00050, partly present):
1) IMP => Xanthosine 5'-phosphate. Reaction R01130. No gene is listed for this step.
2) Xanthosine 5'-phosphate => GMP. ATP + Xanthosine 5'-phosphate + Ammonia <=> AMP + Diphosphate + GMP (R01230, EC 6.3.5.2). Catalysed by GMP synthase (glutamine-hydrolysing): KR76_06810. Alternatively: ATP + Xanthosine 5'-phosphate + L-Glutamine + H2O <=> AMP + Diphosphate + GMP + L-Glutamate (R01231, EC 6.3.5.2). Catalysed by GMP synthase (glutamine-hydrolysing): KR76_06810.
3) GMP <=> GDP. ATP + GMP <=> ADP + GDP (R00332, EC 2.7.4.8). Catalysed by guanylate kinase: KR76_14630.
4) GDP <=> GTP. ATP + GDP <=> ADP + GTP (R00330, EC 2.7.4.6). Catalysed by nucleoside-diphosphate kinase: KR76_19555.

Further reactions:
  Adenine <=> AMP. AMP + Diphosphate <=> Adenine + 5-Phospho-alpha-D-ribose 1-diphosphate (R00190, EC 2.4.2.7). Catalysed by adenine phosphoribosyltransferase: KR76_14825.
  Hypoxanthine => IMP. IMP + Diphosphate <=> Hypoxanthine + 5-Phospho-alpha-D-ribose 1-diphosphate (R01132, EC 2.4.2.8). Catalysed by hypoxanthine phosphoribosyltransferase: KR76_03280.
  dGTP => Deoxyguanosine. dGTP + H2O <=> Deoxyguanosine + Triphosphate (R01856, EC 3.1.5.1). Catalysed by dGTPase: KR76_18930.
  dGMP => Deoxyguanosine. dGMP + H2O <=> Deoxyguanosine + Orthophosphate (R01968, EC 3.1.3.5). Catalysed by 5'/3'-nucleotidase: KR76_19210.
  Deoxyguanosine <=> Guanine. Deoxyguanosine + Orthophosphate <=> Guanine + 2-Deoxy-D-ribose 1-phosphate (R01969, EC 2.4.2.1). Catalysed by purine-nucleoside phosphorylase: KR76_20360.
  Guanine => GMP. GMP + Diphosphate <=> Guanine + 5-Phospho-alpha-D-ribose 1-diphosphate (R01229, EC 2.4.2.8). Catalysed by hypoxanthine phosphoribosyltransferase: KR76_03280.
  dGMP <=> dGDP. ATP + dGMP <=> ADP + dGDP (R02090, EC 2.7.4.8). Catalysed by guanylate kinase: KR76_14630.
  Cytosine => Uracil. Cytosine + H2O <=> Uracil + Ammonia (R00974, EC 3.5.4.1). Catalysed by cytosine/creatinine deaminase: KR76_25205; cytosine/creatinine deaminase: KR76_23370.
  Uracil => UMP. UMP + Diphosphate <=> Uracil + 5-Phospho-alpha-D-ribose 1-diphosphate (R00966, EC 2.4.2.9). Catalysed by uracil phosphoribosyltransferase: KR76_24740; pyrimidine operon attenuation protein / uracil phosphoribosyltransferase: KR76_14680.
  UMP => Uridine. UMP + H2O <=> Uridine + Orthophosphate (R00963, EC 3.1.3.5). Catalysed by 5'/3'-nucleotidase: KR76_19210.
  Uridine <=> Uracil. Uridine + Orthophosphate <=> Uracil + alpha-D-Ribose 1-phosphate (R01876, EC 2.4.2.2). Catalysed by purine/pyrimidine-nucleoside phosphorylase: KR76_05820.
  CMP => Cytidine. CMP + H2O <=> Cytidine + Orthophosphate (R00511, EC 3.1.3.5). Catalysed by 5'/3'-nucleotidase: KR76_19210.
  CMP <=> CDP. ATP + CMP <=> ADP + CDP (R00512, EC 2.7.4.25). Catalysed by CMP/dCMP kinase: KR76_12655.
  Cytidine => Uridine. Cytidine + H2O <=> Uridine + Ammonia (R01878, EC 3.5.4.5). Catalysed by cytidine deaminase: KR76_07295.
  Cytidine <=> Cytosine. Cytidine + Orthophosphate <=> Cytosine + alpha-D-Ribose 1-phosphate (R02296, EC 2.4.2.2). Catalysed by purine/pyrimidine-nucleoside phosphorylase: KR76_05820.
  dUMP => dUDP. ATP + dUMP <=> ADP + dUDP (R02098, EC 2.7.4.9). Catalysed by dTMP kinase: KR76_01685.
  dUMP => Deoxyuridine. dUMP + H2O <=> Deoxyuridine + Orthophosphate (R02102, EC 3.1.3.5). Catalysed by 5'/3'-nucleotidase: KR76_19210.
  Deoxyuridine => dUMP. ATP + Deoxyuridine <=> ADP + dUMP (R02099, EC 2.7.1.21). Catalysed by thymidine kinase: KR76_16500.
  dCMP => Deoxycytidine. dCMP + H2O <=> Deoxycytidine + Orthophosphate (R01664, EC 3.1.3.5). Catalysed by 5'/3'-nucleotidase: KR76_19210.
  dCMP <=> dCDP. ATP + dCMP <=> ADP + dCDP (R01665, EC 2.7.4.25). Catalysed by CMP/dCMP kinase: KR76_12655.
  Deoxycytidine => Deoxyuridine. Deoxycytidine + H2O <=> Deoxyuridine + Ammonia (R02485, EC 3.5.4.5). Catalysed by cytidine deaminase: KR76_07295.
  dCTP => dUTP. dCTP + H2O <=> dUTP + Ammonia (R02325, EC 3.5.4.13). Catalysed by dCTP deaminase: KR76_24160.
  dTMP => Thymidine. dTMP + H2O <=> Thymidine + Orthophosphate (R01569, EC 3.1.3.5). Catalysed by 5'/3'-nucleotidase: KR76_19210.
  Thymidine => dTMP. ATP + Thymidine <=> ADP + dTMP (R01567, EC 2.7.1.21). Catalysed by thymidine kinase: KR76_16500.
  Thymidine <=> Thymine. Thymidine + Orthophosphate <=> Thymine + 2-Deoxy-D-ribose 1-phosphate (R01570, EC 2.4.2.2, 2.4.2.4). Catalysed by thymidine phosphorylase: KR76_07305; purine/pyrimidine-nucleoside phosphorylase: KR76_05820.
  dTTP => dTMP. dTTP + H2O <=> dTMP + Diphosphate (R11323, EC 3.6.1.-). Catalysed by nucleoside triphosphate pyrophosphatase: KR76_20095.
  Adenosine <=> AMP. ATP + Adenosine <=> ADP + AMP (R00185, EC 2.7.1.20). Catalysed by adenosine kinase: KR76_10900.
  Adenosine <=> Adenine. Adenosine + Orthophosphate <=> Adenine + alpha-D-Ribose 1-phosphate (R01561, EC 2.4.2.1). Catalysed by purine-nucleoside phosphorylase: KR76_20360; purine-nucleoside/S-methyl-5'-thioadenosine phosphorylase / adenosine deaminase: KR76_11375; purine/pyrimidine-nucleoside phosphorylase: KR76_05820.
  Xanthine => Xanthosine 5'-phosphate. Xanthosine 5'-phosphate + Diphosphate <=> Xanthine + 5-Phospho-alpha-D-ribose 1-diphosphate (R02142, EC 2.4.2.8). Catalysed by hypoxanthine phosphoribosyltransferase: KR76_03280.
  Xanthosine 5'-phosphate => Xanthosine. Xanthosine 5'-phosphate + H2O <=> Xanthosine + Orthophosphate (R02719, EC 3.1.3.5). Catalysed by 5'/3'-nucleotidase: KR76_19210.
  Xanthosine <=> Xanthine. Xanthosine + Orthophosphate <=> Xanthine + alpha-D-Ribose 1-phosphate (R02297, EC 2.4.2.1). Catalysed by purine-nucleoside phosphorylase: KR76_20360; purine/pyrimidine-nucleoside phosphorylase: KR76_05820.
  UTP => UMP. UTP + H2O <=> UMP + Diphosphate (R00662, EC 3.6.1.-). Catalysed by nucleoside triphosphate pyrophosphatase: KR76_20095.
  CTP => CMP. CTP + H2O <=> CMP + Diphosphate (R00515, EC 3.6.1.-). Catalysed by nucleoside triphosphate pyrophosphatase: KR76_20095.
  XTP => Xanthosine 5'-phosphate. XTP + H2O <=> Xanthosine 5'-phosphate + Diphosphate (R02720, EC 3.6.1.66). Catalysed by XTP/dITP diphosphohydrolase: KR76_08225.
  dIDP <=> dITP. ATP + dIDP <=> ADP + dITP (R03530, EC 2.7.4.6). Catalysed by nucleoside-diphosphate kinase: KR76_19555.
  dITP => 2'-Deoxyinosine 5'-phosphate. dITP + H2O <=> 2'-Deoxyinosine 5'-phosphate + Diphosphate (R03531, EC 3.6.1.66). Catalysed by XTP/dITP diphosphohydrolase: KR76_08225.
  2'-Deoxyinosine 5'-phosphate => Deoxyinosine. 2'-Deoxyinosine 5'-phosphate + H2O <=> Deoxyinosine + Orthophosphate (R12958, EC 3.1.3.5). Catalysed by 5'/3'-nucleotidase: KR76_19210.
  Deoxyinosine <=> Hypoxanthine. Deoxyinosine + Orthophosphate <=> Hypoxanthine + 2-Deoxy-D-ribose 1-phosphate (R02748, EC 2.4.2.1). Catalysed by purine-nucleoside phosphorylase: KR76_20360.
  IDP <=> ITP. ATP + IDP <=> ADP + ITP (R00722, EC 2.7.4.6). Catalysed by nucleoside-diphosphate kinase: KR76_19555.
  dAMP <=> dADP. ATP + dAMP <=> ADP + dADP (R01547, EC 2.7.4.3). Catalysed by adenylate kinase: KR76_21180.
  dAMP => Deoxyadenosine. dAMP + H2O <=> Deoxyadenosine + Orthophosphate (R02088, EC 3.1.3.5). Catalysed by 5'/3'-nucleotidase: KR76_19210.
  Deoxyadenosine => Deoxyinosine. Deoxyadenosine + H2O <=> Deoxyinosine + Ammonia (R02556, EC 3.5.4.4). Catalysed by adenosine deaminase: KR76_04460, KR76_20555.
  Deoxyadenosine <=> Adenine. Deoxyadenosine + Orthophosphate <=> Adenine + 2-Deoxy-D-ribose 1-phosphate (R02557, EC 2.4.2.1). Catalysed by purine-nucleoside phosphorylase: KR76_20360.

Modules complete in this genome:
  Adenine ribonucleotide biosynthesis, IMP => ADP,ATP (M00049)
  Pyrimidine ribonucleotide biosynthesis, UMP => UDP/UTP,CDP/CTP (M00052)
  Deoxyribonucleotide biosynthesis, ADP/GDP/CDP/UDP => dATP/dGTP/dCTP/dUTP (M00053)
  Pyrimidine deoxyribonucleotide biosynthesis, UDP => dTTP (M00938)
  Guanine ribonucleotide degradation, GMP => Urate (M00959)
  Adenine ribonucleotide degradation, AMP => Urate (M00958)
